One subsystem of 2702.489 (emmamglass/bacterialvaginosis_interactions), a genome-scale metabolic model of Gardnerella vaginalis: 9 reactions and 12 genes.
The model file names no subsystems; reactions are grouped by the subsystem or pathway that their identifiers have in BiGG, VMH, KEGG or MetaCyc, so a group may be only a fragment of its pathway.
Identifiers like gvg:HMPREF0421_20588 are KEGG genes, often of other species, which seem to stand in for this genome's matching genes.

- Citrulline + ATP + L-Aspartate => L-Argininosuccinate + PPi + AMP + 2 H+ in the cytosol. ARGSS (EC 6.3.4.5), encoded by gvg:HMPREF0421_20588.
- L-Argininosuccinate <=> L-Arginine + Fumarate in the cytosol. 2-(Nomega-L-arginino)succinate arginine-lyase (fumarate-forming) (EC 4.3.2.1), encoded by gvg:HMPREF0421_20589.
- L-Aspartate + 2-Oxoglutarate <=> Oxaloacetate + L-Glutamate in the cytosol. 2-oxoglutarate-glutamate aminotransferase (EC 2.6.1.1), encoded by gvg:HMPREF0421_20325.
- NADP + 2 L-Glutamate <=> L-Glutamine + NADPH + 2-Oxoglutarate + H+ in the cytosol. GOGAT (EC 1.4.1.13), encoded by dtu:Dtur_1068.
- H2O + NADP + L-Glutamate <=> NADPH + NH3 + 2-Oxoglutarate + H+ in the cytosol. Glutamate Dehydrogenase 2 (EC 1.4.1.3, 1.4.1.4), encoded by dtu:Dtur_1068.
- 2-Oxoglutarate + L-Alanine <=> Pyruvate + L-Glutamate in the cytosol. ALT (EC 2.6.1.2), encoded by gvg:HMPREF0421_20798 or gvg:HMPREF0421_20226.
- ATP + NH3 + L-Glutamate => ADP + Phosphate + L-Glutamine + H+ in the cytosol. Glutamate-Ammonia Ligase (EC 6.3.1.2), encoded by gva:HMPREF0424_1112 or gvg:HMPREF0421_20432.
- H2O + L-Glutamine => NH3 + L-Glutamate in the cytosol. GLUN (EC 3.5.1.2, 3.5.1.38, 6.3.5.4), encoded by gvg:HMPREF0421_20758 or haxi:HAALTHF_04080n or gvg:HMPREF0421_20757.
- L-Glutamine + D-fructose-6-phosphate <=> L-Glutamate + D-Glucosamine phosphate in the cytosol. Glucosamine--Fructose-6-Phosphate Aminotransferase (Isomerizing) (EC 2.6.1.16), encoded by gvh:HMPREF9231_0647.

Subsystem: Alanine, aspartate and glutamate metabolism